Alanine, aspartate and glutamate metabolism in Saccharomyces cerevisiae S288C
Subsystem of Model Exported from COBRA Toolbox (hongzhonglu/yeast_GEM_multi_omics_analysis), a genome-scale metabolic model of Saccharomyces cerevisiae S288C. It holds 12 reactions and 13 genes.

1. alanine glyoxylate aminotransferase (r_0156)
   glyoxylate + L-alanine => L-glycine + pyruvate  (cytoplasm)
   Genes: AGX1 [YFL030W]

2. L-Alanine:2-oxoglutarate aminotransferase (r_4226)
   2-oxoglutarate + L-alanine <=> L-glutamate + pyruvate  (cytoplasm)
   Genes: ALT2 [YDR111C]
   Note: added after new annotation (PR #142)

3. aspartate transaminase (r_0216)
   2-oxoglutarate + L-aspartate <=> L-glutamate + oxaloacetate  (cytoplasm)
   Genes: AAT2 [YLR027C]

4. glutamate dehydrogenase (NAD) (r_0470)
   H2O + L-glutamate + NAD => 2-oxoglutarate + ammonium + H+ + NADH  (cytoplasm)
   Genes: GDH2 [YDL215C]

5. 4-aminobutyrate transaminase (r_0068)
   2-oxoglutarate + gamma-aminobutyrate => L-glutamate + succinic semialdehyde  (cytoplasm)
   Genes: UGA1 [YGR019W]

6. glutamine synthetase (r_0476)
   ammonium + ATP + L-glutamate => ADP + H+ + L-glutamine + phosphate  (cytoplasm)
   Genes: GLN1 [YPR035W]

7. asparagine synthase (glutamine-hydrolysing) (r_0211)
   ATP + H2O + L-aspartate + L-glutamine => AMP + diphosphate + H+ + L-asparagine + L-glutamate  (cytoplasm)
   Genes: ASN2 [YGR124W] or ASN1 [YPR145W]

8. L-asparaginase (r_0679)
   H2O + L-asparagine => ammonium + L-aspartate  (cytoplasm)
   Genes: ASP1 [YDR321W]

9. glutamate synthase (NADH2) (r_0472)
   2-oxoglutarate + H+ + L-glutamine + NADH => 2 L-glutamate + NAD  (cytoplasm)
   Genes: GLT1 [YDL171C]

10. succinate-semialdehyde dehydrogenase (NADP) (r_1023)
   H2O + NADP(+) + succinic semialdehyde => 2 H+ + NADPH + succinate  (cytoplasm)
   Genes: UGA2 [YBR006W]

11. glutamate dehydrogenase (NADP) (r_0471)
   2-oxoglutarate + ammonium + H+ + NADPH => H2O + L-glutamate + NADP(+)  (cytoplasm)
   Genes: GDH3 [YAL062W] or GDH1 [YOR375C]

12. aspartate transaminase (r_0218)
   2-oxoglutarate + L-aspartate <=> L-glutamate + oxaloacetate  (cytoplasm)
   Genes: AAT2 [YLR027C]